Organism: Mus musculus
Category: Metabolic

Reactions:
1. NADH + Dihydroxyacetone phosphate + Hydrogen Ion => NAD + Glycerol 3-phosphate; catalyst: Glycerol-3-phosphate dehydrogenase [NAD(+)], cytoplasmic (Gpd1)
2. Anteisopentacosanoyl-CoA + Glycerol 3-phosphate => Coenzyme A + LPA(a-25:0/0:0); catalyst: Glycerol-3-phosphate acyltransferase 1, mitochondrial (Gpam)
3. Transport: LPA(a-25:0/0:0) [Mitochondrial Outer Membrane] => LPA(a-25:0/0:0) [Endoplasmic Reticulum Membrane]
4. LPA(a-25:0/0:0) + Isohexadecanoyl-CoA => Coenzyme A + PA(a-25:0/i-16:0); catalyst: 1-acyl-sn-glycerol-3-phosphate acyltransferase beta (Agpat2)
5. Water + PA(a-25:0/i-16:0) => Phosphate + DG(a-25:0/i-16:0/0:0); catalyst: Phosphatidate phosphatase LPIN1 (Lpin1)
6. Isoheptadecanoyl-CoA + DG(a-25:0/i-16:0/0:0) => Coenzyme A + TG(a-25:0/i-16:0/i-17:0); catalyst: Diacylglycerol O-acyltransferase 1 (Dgat1)

Linked pathways:
Glycolysis via Dihydroxyacetone phosphate

Proteins:
Diacylglycerol O-acyltransferase 1 (Dgat1, Q9Z2A7); Glycerol-3-phosphate acyltransferase 1, mitochondrial (Gpam, Q61586); Phosphatidate phosphatase LPIN1 (Lpin1, Q91ZP3); 1-acyl-sn-glycerol-3-phosphate acyltransferase beta (Agpat2, Q8K3K7); Glycerol-3-phosphate dehydrogenase [NAD(+)], cytoplasmic (Gpd1, P13707)

Metabolites:
Anteisopentacosanoyl-CoA; Coenzyme A; DG(a-25:0/i-16:0/0:0); Dihydroxyacetone phosphate; Glycerol 3-phosphate; Hydrogen Ion; Isoheptadecanoyl-CoA; Isohexadecanoyl-CoA; LPA(a-25:0/0:0); NAD; NADH; PA(a-25:0/i-16:0); Phosphate; TG(a-25:0/i-16:0/i-17:0); Water

Description:
A triglyceride (TG, triacylglycerol, TAG, or triacylglyceride) is an ester derived from glycerol and three fatty acids. Triglycerides are the main constituents of body fat in humans and other animals, as well as vegetable fat. They are also present in the blood to enable the bidirectional transference of adipose fat and blood glucose from the liver, and are a major component of human skin oils (Wikipedia). De novo biosynthesis of triglycerides is also known as the phosphatidic acid pathway, and it is mainly associated with the liver and adipose tissue. All membrane-localized enzymes are coloured dark green in the image. First, dihydroxyacetone phosphate (or glycerone phosphate) from glycolysis is used by the cytosolic enzyme glycerol-3-phosphate dehydrogenase [NAD(+)] to synthesize sn-glycerol 3-phosphate. Second, the mitochondrial outer membrane enzyme glycerol-3-phosphate acyltransferase esterifies an acyl-group to the sn-1 position of sn-glycerol 3-phosphate to form 1-acyl-sn-glycerol 3-phosphate (lysophosphatidic acid or LPA). The next three steps are localized to the endoplasmic reticulum membrane. The enzyme 1-acyl-sn-glycerol-3-phosphate acyltransferase converts LPA into phosphatidic acid (1,2-diacyl-sn-glycerol 3-phosphate) by esterifying an acyl-group to the sn-2 position of the glycerol backbone. Next, magnesium-dependent phosphatidate phosphatase catalyzes the conversion of phosphatidic acid into diacylglycerol. Last, the enzyme diacylglycerol O-acyltransferase synthesizes triacylglycerol from diacylglycerol and a fatty acyl-CoA.

Pathway: De Novo Triacylglycerol Biosynthesis TG(a-25:0/i-16:0/i-17:0) (SMP0103597, PW104637)